MEint3864 (celawson87/reverseEcology): Propanoate metabolism
Organism: an organism or community that the file does not name
3 reactions and 4 genes.
The model file names no subsystems; reactions are grouped by the subsystem or pathway that their identifiers have in BiGG, VMH, KEGG or MetaCyc, so a group may be only a fragment of its pathway.

reaction | equation | compartment | EC | gene rule | PMID
(2S,3R)-3-Hydroxybutane-1,2,3-tricarboxylate pyruvate-lyase | Methylisocitrate ⇌ Pyruvate + Succinate | cytosol | 4.1.3.30 | MEint3864_CDS_837 | -
2-Methylcitrate oxaloacetate-lyase | Oxaloacetate + Propionyl-CoA → CoA + 2-Methylcitrate | cytosol | 2.3.3.5, 4.1.3.31 | MEint3864_CDS_836 | -
2-Hydroxybutane-1,2,3-tricarboxylate hydro-lyase | 2-Methylcitrate ⇌ cis-2-Methylaconitate | cytosol | 4.2.1.79 | MEint3864_CDS_1138 or MEint3864_CDS_835 | -

Genes: MEint3864_CDS_1138, MEint3864_CDS_835, MEint3864_CDS_837, MEint3864_CDS_836